One subsystem of Model Exported from COBRA Toolbox (emilpaulitz/PCM), a genome-scale metabolic model of an organism or community that the file does not name: 12 reactions and 3 genes.

1. pyridoxal-5'-phosphate phosphohydrolase, EC 3.1.3.74
   H2O, water + Pyridoxal phosphate + 0.393714 prot_Q8RYE9 => Orthophosphate + 2 H+, proton + Pyridoxal  (chloroplast)
   Genes: At2g33255

2. pyridoxal-5'-phosphate phosphohydrolase (reversible), EC 3.1.3.74
   Orthophosphate + 2 H+, proton + Pyridoxal + 0.393714 prot_Q8RYE9 => H2O, water + Pyridoxal phosphate  (chloroplast)
   Genes: At2g33255

3. pyridoxamine-5'-phosphate:oxygen oxidoreductase (deaminating), EC 1.4.3.5
   H2O, water + O2, oxygen + H+, proton + Pyridoxamine phosphate + 0.499798 prot_Q9LTX3 => Pyridoxal phosphate + Hydrogen peroxide + Ammonia  (chloroplast)
   Genes: At5g49970
   Note: Imported from aragem model, gpr from Uniprot

4. pyridoxamine:oxygen oxidoreductase (deaminating), EC 1.4.3.5
   H2O, water + O2, oxygen + H+, proton + Pyridoxamine + 0.499798 prot_Q9LTX3 => Hydrogen peroxide + Pyridoxal + Ammonia  (chloroplast)
   Genes: At5g49970

5. ATP:pyridoxal 5'-phosphotransferase, EC 2.7.1.35
   Adenosine 5-triphosphate + H+, proton + Pyridoxal + 0.448197 prot_standard => Adenosine 5-diphosphate + Pyridoxal phosphate  (chloroplast)
   Note: Imported from aragem model, gpr from Uniprot

6. pyridoxine:NADP+ 4-oxidoreductase (reversible), EC 1.1.1.65
   NADPH + H+, proton + Pyridoxal + 0.756709 prot_Q56Y42 => NADP+ + Pyridoxine  (chloroplast)
   Genes: At5g53580
   Note: Imported from aragem model, gpr from Uniprot

7. pyridoxine:NADP+ 4-oxidoreductase, EC 1.1.1.65
   NADP+ + Pyridoxine + 3.7271 prot_Q56Y42 => NADPH + H+, proton + Pyridoxal  (chloroplast)
   Genes: At5g53580
   Note: Imported from aragem model, gpr from Uniprot

8. ATP:pyridoxine 5'-phosphotransferase, EC 2.7.1.35
   Adenosine 5-triphosphate + H+, proton + Pyridoxine + 0.448197 prot_standard => Adenosine 5-diphosphate + Pyridoxine phosphate  (chloroplast)
   Note: Imported from aragem model, gpr from Uniprot

9. pyridoxine 5'-phosphate:oxygen oxidoreductase, EC 1.4.3.5
   O2, oxygen + Pyridoxine phosphate + 0.499798 prot_Q9LTX3 => Pyridoxal phosphate + Hydrogen peroxide  (chloroplast)
   Genes: At5g49970
   Note: Imported from aragem model, gpr from Uniprot

10. pyridoxine-5'-phosphate phosphohydrolase, EC 3.1.3.74
   H2O, water + Pyridoxine phosphate + 0.448197 prot_standard => Orthophosphate + 2 H+, proton + Pyridoxine  (chloroplast)
   Note: Imported from aragem model, gpr from Uniprot

11. ATP:pyridoxal 5'-phosphotransferase, EC 2.7.1.35
   Adenosine 5-triphosphate + H+, proton + Pyridoxamine + 0.448197 prot_standard => Adenosine 5-diphosphate + Pyridoxamine phosphate  (chloroplast)
   Note: Imported from aragem model, gpr from Uniprot

12. pyridoxamine:oxygen oxidoreductase (deaminating) (reversible), EC 1.4.3.5
   Hydrogen peroxide + Pyridoxal + Ammonia + 0.499798 prot_Q9LTX3 => H2O, water + O2, oxygen + H+, proton + Pyridoxamine  (chloroplast)
   Genes: At5g49970

Genes: At2g33255, At5g49970, At5g53580

Subsystem: Vitamin B6 metabolism